One subsystem of Path2Models BMID000000141071, a genome-scale metabolic model of Corynebacterium efficiens (strain DSM 44549 / YS-314 / AJ 12310 / JCM 11189 / NBRC 100395): 25 reactions and 49 genes.
The model assigns no subsystems; reactions are grouped by the KEGG pathway of their KEGG reaction, so a group may be only a fragment of its pathway. Arrows are two-way because the pipeline did not curate directions.

1. ATP:L-aspartate 4-phosphotransferase, EC 2.7.2.4
   ATP + L-aspartate(1-) ⇌ 4-phosphonato-L-aspartic acid(2-) + ADP  (intracellular)
   Genes: CE0220 or MetaCyc_GJW8_229_MONOMER

2. L-Aspartate-4-semialdehyde:NADP+ oxidoreductase (phosphorylating), EC 1.2.1.11
   H(+) + 4-phosphonato-L-aspartic acid(2-) + NADPH ⇌ L-aspartate 4-semialdehyde + NADP(+) + phosphate  (intracellular)
   Genes: CE0221 or MetaCyc_GJW8_230_MONOMER

3. L-Homoserine:NAD+ oxidoreductase, EC 1.1.1.3
   H(+) + NADH(2-) + L-aspartate 4-semialdehyde ⇌ L-homoserine zwitterion + NAD(+)  (intracellular)
   Genes: CE1289

4. ATP:L-homoserine O-phosphotransferase, EC 2.7.1.39
   H(+) + O-phosphonato-L-homoserine(2-) + ADP ⇌ ATP + L-homoserine zwitterion  (intracellular)
   Genes: CE1290 or MetaCyc_GJW8_1310_MONOMER

5. L-homoserine:NADP+ oxidoreductase, EC 1.1.1.3
   H(+) + L-aspartate 4-semialdehyde + NADPH ⇌ L-homoserine zwitterion + NADP(+)  (intracellular)
   Genes: CE1289 or MetaCyc_GJW8_1309_MONOMER

6. D-Glycerate:NADP+ 2-oxidoreductase, EC 1.1.1.79, 1.1.1.81, 1.1.1.92
   H(+) + 3-hydroxypyruvate + NADPH ⇌ D-glycerate + NADP(+)  (intracellular)

7. ATP:(R)-glycerate 3-phosphotransferase, EC 2.7.1.31
   H(+) + 3-phospho-D-glycerate + ADP ⇌ D-glycerate + ATP  (intracellular)
   Genes: CE0236 or CE1983 or MetaCyc_GJW8_245_MONOMER or MetaCyc_GJW8_2019_MONOMER

8. ATP:(R)-glycerate 2-phosphotransferase, EC 2.7.1.165, 2.7.1.31
   H(+) + 2-phospho-D-glycerate + ADP ⇌ D-glycerate + ATP  (intracellular)
   Genes: MetaCyc_GJW8_245_MONOMER or MetaCyc_GJW8_2019_MONOMER

9. 3-Phospho-D-glycerate:NAD+ 2-oxidoreductase, EC 1.1.1.95
   H(+) + NADH(2-) + 3-phospho-hydroxypyruvate ⇌ 3-phospho-D-glycerate + NAD(+)  (intracellular)
   Genes: CE1379 or MetaCyc_GJW8_1399_MONOMER

10. 2-Phospho-D-glycerate 2,3-phosphomutase, EC 5.4.2.1, 5.4.2.4
   3-phospho-D-glycerate ⇌ 2-phospho-D-glycerate  (intracellular)
   Genes: CE0423 or CE1106 or CE2133 or CE2254 or CE2731 or MetaCyc_GJW8_434_MONOMER or MetaCyc_GJW8_2293_MONOMER or MetaCyc_GJW8_2787_MONOMER

11. dihydrolipoylprotein:NAD+ oxidoreductase, EC 1.8.1.4
   H(+) + NADH(2-) + lipoylprotein ⇌ dihydrolipoylprotein + NAD(+)  (intracellular)
   Genes: CE0383 or CE0708

12. S-aminomethyldihydrolipoylprotein:(6S)-tetrahydrofolate aminomethyltransferase (ammonia-forming), EC 2.1.2.10
   NH4(+) + dihydrolipoylprotein + (6R)-5,10-methylenetetrahydrofolate ⇌ (6S)-5,6,7,8-tetrahydrofolate + S(8)-aminomethyldihydrolipoylprotein  (intracellular)
   Genes: CE1058

13. 5,10-Methylenetetrahydrofolate:glycine hydroxymethyltransferase, EC 2.1.2.1
   (6R)-5,10-methylenetetrahydrofolate + H2O + glycine ⇌ L-serine + (6S)-5,6,7,8-tetrahydrofolate  (intracellular)
   Genes: CE1058 or MetaCyc_GJW8_1077_MONOMER

14. O-phospho-L-serine phosphohydrolase, EC 3.1.3.2, 3.1.3.26, 3.1.3.3, 3.1.3.8
   H2O + O-phospho-L-serine ⇌ L-serine + phosphate  (intracellular)
   Genes: CE2417 or MetaCyc_GJW8_443_MONOMER or MetaCyc_GJW8_2463_MONOMER

15. L-serine ammonia-lyase, EC 4.2.1.13, 4.3.1.15, 4.3.1.17, 4.3.1.19
   NH4(+) + pyruvate ⇌ L-serine  (intracellular)
   Genes: CE2026

16. L-serine hydro-lyase [adding 1-C-(indol-3-yl)glycerol 3-phosphate; L-tryptophan and glyceraldehyde-3-phosphate-forming], EC 4.2.1.20
   H2O + D-glyceraldehyde 3-phosphate + L-tryptophan zwitterion ⇌ L-serine + (1S,2R)-1-C-(indol-3-yl)glycerol 3-phosphate(2-)  (intracellular)
   Genes: CE2872 or CE2873 or CE2880 or MetaCyc_GJW8_2930_MONOMER or MetaCyc_GJW8_2931_MONOMER or MetaCyc_GJW8_2938_MONOMER

17. L-Serine:glyoxylate aminotransferase, EC 2.6.1.45
   L-serine + glyoxylate ⇌ glycine + 3-hydroxypyruvate  (intracellular)
   Genes: CE1058

18. sarcosine:oxygen oxidoreductase (demethylating), EC 1.5.3.1
   H2O + sarcosine + dioxygen ⇌ hydrogen peroxide + glycine + formaldehyde  (intracellular)
   Genes: CE1699 or MetaCyc_GJW8_1728_MONOMER

19. sarcosine:electron-transfer flavoprotein oxidoreductase (demethylating), EC 1.5.8.3
   H2O + Electron-transferring flavoprotein + sarcosine ⇌ a reduced electron-transfer flavoprotein + glycine + formaldehyde  (intracellular)
   Genes: CE1699

20. L-serine hydro-lyase (adding homocysteine; L-cystathionine-forming), EC 4.2.1.22
   H2O + L-cystathionine dizwitterion ⇌ homocysteine zwitterion + L-serine  (intracellular)
   Genes: MetaCyc_GJW8_1443_MONOMER or MetaCyc_GJW8_2495_MONOMER

21. Trimethylaminoacetate:L-homosysteine S-methyltransferase, EC 2.1.1.5
   homocysteine zwitterion + betaine ⇌ N,N-dimethylglycine zwitterion + L-methionine zwitterion  (intracellular)
   Genes: CE1209 or CE1637 or CE2028

22. 3-Phosphoserine:2-oxoglutarate aminotransferase, EC 2.6.1.52
   2-oxoglutarate + O-phospho-L-serine ⇌ 3-phospho-hydroxypyruvate + L-glutamate  (intracellular)
   Genes: CE0903 or MetaCyc_GJW8_919_MONOMER

23. O-phospho-L-homoserine phosphate-lyase (adding water;L-threonine-forming), EC 4.2.3.1, 4.2.99.2
   O-phosphonato-L-homoserine(2-) + H2O ⇌ L-threonine zwitterion + phosphate  (intracellular)
   Genes: CE2122 or MetaCyc_GJW8_2158_MONOMER

24. L-threonine ammonia-lyase (2-oxobutanoate-forming), EC 4.3.1.19
   NH4(+) + 2-oxobutanoate ⇌ L-threonine zwitterion  (intracellular)
   Genes: CE2026 or MetaCyc_GJW8_2062_MONOMER

25. L-cystathionine cysteine-lyase (deaminating; 2-oxobutanoate-forming), EC 4.4.1.1
   H2O + L-cystathionine dizwitterion ⇌ NH4(+) + 2-oxobutanoate + L-cysteine zwitterion  (intracellular)
   Genes: MetaCyc_GJW8_2384_MONOMER

Genes: CE0423, CE1106, CE2133, CE2254, CE2731, MetaCyc_GJW8_434_MONOMER, MetaCyc_GJW8_2293_MONOMER, MetaCyc_GJW8_2787_MONOMER, CE0236, CE1983, MetaCyc_GJW8_245_MONOMER, MetaCyc_GJW8_2019_MONOMER, CE1379, MetaCyc_GJW8_1399_MONOMER, CE0220, MetaCyc_GJW8_229_MONOMER, CE0903, MetaCyc_GJW8_919_MONOMER, CE1699, MetaCyc_GJW8_1728_MONOMER, CE2417, MetaCyc_GJW8_443_MONOMER, MetaCyc_GJW8_2463_MONOMER, CE1058, MetaCyc_GJW8_1077_MONOMER, CE2026, MetaCyc_GJW8_2062_MONOMER, CE2122, MetaCyc_GJW8_2158_MONOMER, CE0221, MetaCyc_GJW8_230_MONOMER, CE1290, MetaCyc_GJW8_1310_MONOMER, CE1289, MetaCyc_GJW8_1309_MONOMER, CE0383, CE0708, CE2872, CE2873, CE2880, MetaCyc_GJW8_2930_MONOMER, MetaCyc_GJW8_2931_MONOMER, MetaCyc_GJW8_2938_MONOMER, CE1209, CE1637, CE2028, MetaCyc_GJW8_1443_MONOMER, MetaCyc_GJW8_2495_MONOMER, MetaCyc_GJW8_2384_MONOMER

Subsystem: Glycine, serine and threonine metabolism